AGORA2 Acinetobacter baumannii WC A 92: Terpenoid backbone biosynthesis
Organism: Acinetobacter baumannii WC A 92
14 reactions and 8 genes.

1. 1-deoxy-D-xylulose 5-phosphate synthase (DXPS), EC 4.1.3.37
   Glyceraldehyde 3-phosphate + proton + Pyruvate => Carbon dioxide + 1-deoxy-D-xylulose 5-phosphate  (cytosol)
   Genes: 903931.3.1087.peg

2. 1-deoxy-D-xylulose reductoisomerase, reversible (DXPRIr), EC 1.1.1.267
   1-deoxy-D-xylulose 5-phosphate + proton + Nicotinamide adenine dinucleotide phosphate - reduced <=> 2-C-methyl-D-erythritol 4-phosphate + Nicotinamide adenine dinucleotide phosphate  (cytosol)
   Genes: ACINWCA92_RS11025

3. 2-C-methyl-D-erythritol 4-phosphate cytidylyltransferase (MEPCT), EC 2.7.7.60
   2-C-methyl-D-erythritol 4-phosphate + CTP + proton => 4-(cytidine 5-diphospho)-2-C-methyl-D-erythritol + Diphosphate  (cytosol)
   Genes: ACINWCA92_RS15220

4. 4-(cytidine 5-diphospho)-2-C-methyl-D-erythritol kinase (CDPMEK), EC 2.7.1.148
   4-(cytidine 5-diphospho)-2-C-methyl-D-erythritol + ATP => 2-phospho-4-(cytidine 5-diphospho)-2-C-methyl-D-erythritol + ADP + proton  (cytosol)
   Genes: ACINWCA92_RS0104700

5. 2-C-methyl-D-erythritol 2,4-cyclodiphosphate synthase (MECDPS), EC 4.6.1.12
   2-phospho-4-(cytidine 5-diphospho)-2-C-methyl-D-erythritol => 2-C-methyl-D-erythritol 2,4-cyclodiphosphate + CMP  (cytosol)
   Genes: ACINWCA92_RS10970

6. 2C-methyl-D-erythritol 2,4 cyclodiphosphate dehydratase (MECDPDH2), EC 1.17.7.1
   2-C-methyl-D-erythritol 2,4-cyclodiphosphate + Nicotinamide adenine dinucleotide - reduced => 1-hydroxy-2-methyl-2-(E)-butenyl 4-diphosphate + Water + Nicotinamide adenine dinucleotide  (cytosol)
   Genes: ACINWCA92_RS13090

7. 1-hydroxy-2-methyl-2-(E)-butenyl 4-diphosphate reductase (dmpp) (DMPPS), EC 1.17.1.2
   1-hydroxy-2-methyl-2-(E)-butenyl 4-diphosphate + proton + Nicotinamide adenine dinucleotide - reduced => Dimethylallyl diphosphate + Water + Nicotinamide adenine dinucleotide  (cytosol)
   Genes: ACINWCA92_RS07530

8. 4-hydroxy-3-methylbut-2-enyl diphosphate reductase (NADP), reversible (DMPPS2r), EC 1.17.1.2
   1-hydroxy-2-methyl-2-(E)-butenyl 4-diphosphate + proton + Nicotinamide adenine dinucleotide phosphate - reduced <=> Dimethylallyl diphosphate + Water + Nicotinamide adenine dinucleotide phosphate  (cytosol)
   Genes: ACINWCA92_RS07530

9. 1-hydroxy-2-methyl-2-(E)-butenyl 4-diphosphate reductase (ipdp) (IPDPS), EC 1.17.1.2
   1-hydroxy-2-methyl-2-(E)-butenyl 4-diphosphate + proton + Nicotinamide adenine dinucleotide - reduced => Water + Isopentenyl diphosphate + Nicotinamide adenine dinucleotide  (cytosol)
   Genes: ACINWCA92_RS07530

10. all-trans-Heptaprenyltransferase (HETT), EC 2.5.1.90
   all-trans-Heptaprenyl diphosphate + Isopentenyl diphosphate => all-trans-Octaprenyl diphosphate + Diphosphate  (cytosol)

11. trans-hexaprenyltranstransferase (HEXTT), EC 2.5.1.30
   all-trans-Hexaprenyl diphosphate + Isopentenyl diphosphate => all-trans-Heptaprenyl diphosphate + Diphosphate  (cytosol)

12. Hexaprenyl-pyrophosphate-synthase (IPFPHS), EC 2.5.1.83
   Farnesyl diphosphate + 3 Isopentenyl diphosphate => all-trans-Hexaprenyl diphosphate + 3 Diphosphate  (cytosol)

13. isopentenyl-diphosphateNAD(P)+ oxidoreductase (IPDPS2), EC 1.17.1.2
   1-hydroxy-2-methyl-2-(E)-butenyl 4-diphosphate + proton + Nicotinamide adenine dinucleotide phosphate - reduced => Water + Isopentenyl diphosphate + Nicotinamide adenine dinucleotide phosphate  (cytosol)
   Genes: ACINWCA92_RS07530

14. solanesyl-diphosphate:4-hydroxybenzoate nonaprenyltransferase (SDPNPT)
   4-hydroxybenzoate + all-trans-Nonaprenyl diphosphate; solanesyl diphosphate <=> Nonaprenyl-4-hydroxybenzoate + Diphosphate  (cytosol)
   Genes: ACINWCA92_RS16655

Genes: ACINWCA92_RS0104700, ACINWCA92_RS07530, ACINWCA92_RS11025, 903931.3.1087.peg, ACINWCA92_RS13090, ACINWCA92_RS10970, ACINWCA92_RS15220, ACINWCA92_RS16655